No description (dengxiao01/model_contorl): Reactions with no subsystem (part 2 of 2)
Organism: Mycobacterium tuberculosis variant bovis AF2122/97
201 reactions and 228 genes.

99. mnxr165423, EC 3.1.3.48
   L-tyrosyl-[protein] + phosphate <-> O-phospho-L-tyrosyl-[protein] + H2O  (generic compartment 1)
   Genes: ptpA;BQ2027_MB2258

100. mnxr165413, EC 3.1.4.3
   a 1,2-diacyl-sn-glycero-3-phosphocholine + H2O <-> a 1,2-diacyl-sn-glycerol + phosphocholine  (generic compartment 1)
   Genes: plcD;BQ2027_MB1784C

101. mnxr165432, EC 2.3.1.20
   a 1,2-diacyl-sn-glycerol + an acyl-CoA <-> CoA + a triacyl-sn-glycerol  (generic compartment 1)
   Genes: fbpA;mpt44;BQ2027_MB3834C or fbpB;BQ2027_MB1918C or fbpC;mpt45;BQ2027_MB0134C or BQ2027_MB2306 or BQ2027_MB3115 or BQ2027_MB3154C or BQ2027_MB3761C or BQ2027_MB0919

102. mnxr166011, EC 3.1.4.12
   an N-acylsphing-4-enine + phosphocholine <-> a sphingomyelin + H2O  (generic compartment 1)
   Genes: BQ2027_MB0912

103. mnxr165416, EC 2.7.7.56
   tRNA(n) + a ribonucleoside 5'-diphosphate <-> tRNA(n+1) + phosphate  (generic compartment 1)
   Genes: rph;rphA;BQ2027_MB1375

104. mnxr165425, EC 6.1.1.9
   tRNA(Val) + L-valine + ATP <-> diphosphate + AMP + L-Valyl-tRNA(Val)  (generic compartment 1)
   Genes: valS;BQ2027_MB2475C

105. mnxr165442, EC 6.1.1.5
   tRNA(Ile) + ATP + L-isoleucine <-> diphosphate + AMP + L-Isoleucyl-tRNA(Ile)  (generic compartment 1)
   Genes: ileS;BQ2027_MB1563

106. mnxr165464, EC 7.1.1.9
   4 [Fe(II)cytochrome c] + O2 <-> 4 [Fe(III)cytochrome c] + 2 H2O  (generic compartment 1)
   Genes: ctaD;BQ2027_MB3069C or ctaC;BQ2027_MB2223C or ctaE;BQ2027_MB2216 or ctaF;BQ2027_MB2222C

107. mnxr165470, EC 2.5.1.17
   oxidized [electron-transfer flavoprotein] + 2 triphosphate + 2 adenosylcob(III)yrinate a,c-diamide <-> reduced [electron-transfer flavoprotein] + 2 ATP + 2 cob(II)yrinate a,c diamide  (generic compartment 1)
   Genes: BQ2027_MB1347C

108. mnxr166557, EC 2.5.1.17
   oxidized [electron-transfer flavoprotein] + 2 adenosylcob(III)alamin + 2 triphosphate <-> reduced [electron-transfer flavoprotein] + 2 cob(II)alamin + 2 ATP  (generic compartment 1)
   Genes: BQ2027_MB1347C

109. mnxr165482, EC 6.1.1.4
   tRNA(Leu) + L-leucine + ATP <-> diphosphate + AMP + L-Leucyl-tRNA(Leu)  (generic compartment 1)
   Genes: leuS;BQ2027_MB0042

110. mnxr165490, EC 5.3.1.9
   aldehydo-D-glucose 6-phosphate <-> keto-D-fructose 6-phosphate  (generic compartment 1)
   Genes: pgi;BQ2027_MB0971C

111. mnxr165504, EC 3.5.1.4
   NH4(+) + a monocarboxylate <-> a monocarboxylic acid amide + H2O  (generic compartment 1)
   Genes: amiC;BQ2027_MB2912C or amiD;BQ2027_MB3409 or amiA2;BQ2027_MB2384 or amiB2;BQ2027_MB1294

112. mnxr165638, EC 3.1.1.96
   tRNA + a D-alpha-amino acid <-> a D-aminoacyl-tRNA + H2O  (generic compartment 1)
   Genes: dtd;BQ2027_MB1932C

113. mnxr165659, EC 6.1.1.15
   tRNA(Pro) + L-proline + ATP <-> diphosphate + AMP + L-Prolyl-tRNA(Pro)  (generic compartment 1)
   Genes: proS;BQ2027_MB2870C

114. mnxr165696, EC 3.6.1.7
   an acyl phosphate + H2O <-> a carboxylate + phosphate  (generic compartment 1)
   Genes: acyP;BQ2027_MB2947C

115. mnxr165714, EC 2.3.1.61
   (R)-N(6)-dihydrolipoyl-L-lysyl-[2-oxoglutarate dehydrogenase complex component E2] + succinyl-CoA <-> (R)-N(6)-(S(8)-succinyldihydrolipoyl)-L-lysyl-[2-oxoglutarate dehydrogenase complex component E2] + CoA  (generic compartment 1)
   Genes: kgd;BQ2027_MB1280C

116. mnxr165715, EC 3.6.1.26
   CMP + a 1,2-diacyl-sn-glycero-3-phosphate <-> a CDP-1,2-diacyl-sn-glycerol + H2O  (generic compartment 1)
   Genes: cdh;BQ2027_MB2311

117. mnxr165788, EC 2.7.7.41
   CTP + a 1,2-diacyl-sn-glycero-3-phosphate <-> a CDP-1,2-diacyl-sn-glycerol + diphosphate  (generic compartment 1)
   Genes: cdsA;BQ2027_MB2905C

118. mnxr165840, EC 2.7.8.8
   CMP + a 1,2-diacyl-sn-glycero-3-phospho-L-serine <-> a CDP-1,2-diacyl-sn-glycerol + L-serine  (generic compartment 1)
   Genes: pssA;BQ2027_MB0444C

119. mnxr166806, EC 2.7.8.41
   CMP + a cardiolipin <-> a CDP-1,2-diacyl-sn-glycerol + 1,2-diacyl-sn-glycero-3-phospho-(1'-sn-glycerol)  (generic compartment 1)
   Genes: pgsA2;BQ2027_MB1853

120. mnxr165421, EC 2.3.2.3
   L-lysyl-tRNA(Lys) + 1,2-diacyl-sn-glycero-3-phospho-(1'-sn-glycerol) <-> tRNA(Lys) + 1,2-diacyl-sn-glycero-3-phospho-1'-(3'-O-L-lysyl)-sn-glycerol  (generic compartment 1)
   Genes: lysX;lysS2;BQ2027_MB1667C

121. mnxr166108, EC 6.1.1.6
   L-lysyl-tRNA(Lys) + diphosphate + AMP <-> tRNA(Lys) + L-lysine + ATP  (generic compartment 1)
   Genes: lysX;lysS2;BQ2027_MB1667C or lysS1;lysS;BQ2027_MB3629C

122. mnxr168393, EC 6.3.4.19
   cytidine(34) in tRNA(Ile2) + L-lysine + ATP <-> lysidine(34) in tRNA(Ile2) + diphosphate + AMP  (generic compartment 1)
   Genes: tilS;BQ2027_MB3649C

123. mnxr170772, EC 2.5.1.145
   L-cysteinyl-[prolipoprotein] + 1,2-diacyl-sn-glycero-3-phospho-(1'-sn-glycerol) <-> S-1,2-diacyl-sn-glyceryl-L-cysteinyl-[prolipoprotein] + sn-glycerol 1-phosphate  (generic compartment 1)
   Genes: lgt;BQ2027_MB1640

124. mnxr165522, EC 6.1.1.11
   tRNA(Ser) + ATP + L-serine <-> L-seryl-tRNA(Ser) + diphosphate + AMP  (generic compartment 1)
   Genes: serS;BQ2027_MB3864C

125. mnxr168189, EC 6.1.1.11
   tRNA(Sec) + ATP + L-serine <-> L-seryl-tRNA(Sec) + diphosphate + AMP  (generic compartment 1)
   Genes: serS;BQ2027_MB3864C

126. mnxr165778, EC 4.2.1.17
   a (2E)-enoyl-CoA + H2O <-> a (3S)-3-hydroxyacyl-CoA  (generic compartment 1)
   Genes: echA12;BQ2027_MB1507 or echA14;BQ2027_MB2511 or echA17;BQ2027_MB3065C or echA6;BQ2027_MB0929 or echA8;BQ2027_MB1099C

127. mnxr165870, EC 6.1.1.21
   tRNA(His) + L-histidine + ATP <-> diphosphate + AMP + L-Histidyl-tRNA(His)  (generic compartment 1)
   Genes: hisS;BQ2027_MB2611C

128. mnxr165918, EC 2.7.11.1, 2.7.11.11, 2.7.11.12, 2.7.11.13, 2.7.11.17, 2.7.11.21, 2.7.11.22, 2.7.11.24, 2.7.11.25, 2.7.12.1, 2.7.12.2
   O-phospho-L-seryl-[protein] + ADP <-> L-seryl-[protein] + ATP  (generic compartment 1)
   Genes: pknA;BQ2027_MB0015C or pknB;BQ2027_MB0014C or pknE;BQ2027_MB1772 or pknF;BQ2027_MB1775 or pknG;BQ2027_MB0418C or pknH;BQ2027_MB1297C or pknI;BQ2027_MB2938C or pknJ;BQ2027_MB2115 or pknK;BQ2027_MB3107C or pknL;BQ2027_MB2198

129. mnxr165929, EC 2.7.4.6
   ATP + a ribonucleoside 5'-diphosphate <-> ADP + a ribonucleoside 5'-triphosphate  (generic compartment 1)
   Genes: ndk;ndkA;BQ2027_MB2472C

130. mnxr166137, EC 2.7.7.48, 2.7.7.6
   RNA(n) + a ribonucleoside 5'-triphosphate <-> RNA(n+1) + diphosphate  (generic compartment 1)
   Genes: rpoA;BQ2027_MB3486C or rpoB;BQ2027_MB0686 or rpoC;BQ2027_MB0687 or rpoZ;BQ2027_MB1425

131. mnxr166188, EC 2.7.7.8
   RNA(n) + a ribonucleoside 5'-diphosphate <-> RNA(n+1) + phosphate  (generic compartment 1)
   Genes: pnp;BQ2027_MB2806C

132. mnxr166314, EC 3.6.1.9
   diphosphate + a ribonucleoside 5'-phosphate <-> a ribonucleoside 5'-triphosphate + H2O  (generic compartment 1)
   Genes: BQ2027_MB3310

133. mnxr165930, EC 4.4.1.13
   pyruvate + a thiol + NH4(+) <-> an S-substituted L-cysteine + H2O  (generic compartment 1)
   Genes: BQ2027_MB2316

134. mnxr165943, EC 6.1.1.23
   tRNA(Asx) + L-aspartate + ATP <-> L-aspartyl-tRNA(Asx) + diphosphate + AMP  (generic compartment 1)
   Genes: aspS;BQ2027_MB2602C

135. mnxr165949, EC 4.1.99.12
   D-ribulose 5-phosphate <-> H(+) + (2S)-2-hydroxy-3-oxobutyl phosphate + formate  (generic compartment 1)
   Genes: ribBA;ribA2;BQ2027_MB1450

136. mnxr166461, EC 2.5.1.78
   6,7-dimethyl-8-(1-D-ribityl)lumazine + H(+) + phosphate + 2 H2O <-> (2S)-2-hydroxy-3-oxobutyl phosphate + 5-amino-6-(D-ribitylamino)uracil  (generic compartment 1)
   Genes: ribH;BQ2027_MB1451

137. mnxr151479, EC 1.13.11.81
   H(+) + formate + 7,8-dihydroxanthopterin + glycolaldehyde <-> 7,8-dihydroneopterin + O2  (generic compartment 1)
   Genes: folB;BQ2027_MB3637C

138. mnxr128311, EC 5.1.99.7, 5.1.99.8
   7,8-dihydroneopterin <-> 7,8-dihydromonapterin  (generic compartment 1)
   Genes: folB;BQ2027_MB3637C

139. mnxr166349, EC 3.5.1.88
   N-terminal N-formyl-L-methionyl-[peptide] + H2O <-> N-terminal L-methionyl-[peptide] + formate  (generic compartment 1)
   Genes: def;BQ2027_MB0437C

140. mnxr170193, EC 1.14.14.154
   3 reduced [NADPH--hemoprotein reductase] + a 14alpha-methyl steroid + 3 O2 <-> 3 oxidized [NADPH--hemoprotein reductase] + a Delta(14) steroid + formate + 4 H2O  (generic compartment 1)
   Genes: cyp51;BQ2027_MB0787C

141. mnxr165954, EC 2.7.7.42
   [glutamine synthetase]-L-tyrosine + ATP <-> [glutamine synthetase]-O(4)-(5'-adenylyl)-L-tyrosine + diphosphate  (generic compartment 1)
   Genes: glnE;BQ2027_MB2245C

142. mnxr168388, EC 2.7.7.89
   [glutamine synthetase]-L-tyrosine + ADP <-> [glutamine synthetase]-O(4)-(5'-adenylyl)-L-tyrosine + phosphate  (generic compartment 1)
   Genes: glnE;BQ2027_MB2245C

143. mnxr166021, EC 6.1.1.20
   tRNA(Phe) + ATP + L-phenylalanine <-> diphosphate + AMP + L-Phenylalanyl-tRNA(Phe)  (generic compartment 1)
   Genes: pheS;BQ2027_MB1676 or pheT;BQ2027_MB1677

144. mnxr166030, EC 2.7.4.1
   [phosphate](n+1) + ADP <-> [phosphate](n) + ATP  (generic compartment 1)
   Genes: ppk;BQ2027_MB3008

145. mnxr166153, EC 3.6.1.11
   [phosphate](n-1) + phosphate <-> [phosphate](n) + H2O  (generic compartment 1)
   Genes: BQ2027_MB0507

146. mnxr166084, EC 6.1.1.19
   tRNA(Arg) + ATP + L-arginine <-> diphosphate + AMP + L-Arginyl-tRNA(Arg)  (generic compartment 1)
   Genes: argS;BQ2027_MB1324

147. mnxr166090, EC 3.5.2.6
   a beta-lactam + H2O <-> a substituted beta-amino acid  (generic compartment 1)
   Genes: blaC;blaA;BQ2027_MB2094C

148. mnxr166105, EC 4.2.1.17
   a 4-saturated-(3S)-3-hydroxyacyl-CoA <-> a (3E)-enoyl-CoA + H2O  (generic compartment 1)
   Genes: echA12;BQ2027_MB1507 or echA14;BQ2027_MB2511 or echA17;BQ2027_MB3065C or echA6;BQ2027_MB0929 or echA8;BQ2027_MB1099C

149. mnxr166110, EC 4.1.1.65
   a 1,2-diacyl-sn-glycero-3-phospho-L-serine <-> a 1,2-diacyl-sn-glycero-3-phosphoethanolamine + CO2  (generic compartment 1)
   Genes: psd;BQ2027_MB0445C

150. mnxr166205, EC 5.4.99.12
   uridine(38/39/40) in tRNA <-> pseudouridine(38/39/40) in tRNA  (generic compartment 1)
   Genes: truA;BQ2027_MB3484C

151. mnxr166213, EC 5.4.99.61
   3 H(+) + precorrin-8X <-> hydrogenobyrinate  (generic compartment 1)
   Genes: cobH;BQ2027_MB2091

152. mnxr165538, EC 6.3.5.9
   2 H(+) + 2 ADP + hydrogenobyrinate a,c-diamide + 2 L-glutamate + 2 phosphate <-> 2 L-glutamine + 2 ATP + hydrogenobyrinate + 2 H2O  (generic compartment 1)
   Genes: cobB;BQ2027_MB2873C

153. mnxr165672, EC 6.3.5.6
   L-aspartyl-tRNA(Asn) + L-glutamine + ATP + H2O <-> ADP + L-glutamate + L-Asparaginyl-tRNA(Asn) + phosphate  (generic compartment 1)
   Genes: gatB;BQ2027_MB3034C or gatC;BQ2027_MB3037C

154. mnxr165884, EC 6.3.5.7
   L-glutamyl-tRNA(Gln) + L-glutamine + ATP + H2O <-> ADP + L-glutamate + L-Glutaminyl-tRNA(Gln) + phosphate  (generic compartment 1)
   Genes: gatA;BQ2027_MB3036C or gatB;BQ2027_MB3034C or gatC;BQ2027_MB3037C

155. mnxr169643
   oxidized coenzyme F420-(gamma-Glu)(n) + GTP + L-glutamate <-> oxidized coenzyme F420-(gamma-Glu)(n+1) + GDP + phosphate  (generic compartment 1)
   Genes: fbiB;BQ2027_MB3290

156. mnxr166295, EC 2.4.1.129
   [GlcNAc-(1->4)-Mur2Ac(oyl-L-Ala-gamma-D-Glu-L-Lys-D-Ala-D-Ala)](n)-di-trans,octa-cis-undecaprenyl diphosphate + beta-D-GlcNAc-(1->4)-Mur2Ac(oyl-L-Ala-gamma-D-Glu-L-Lys-D-Ala-D-Ala)-di-trans,octa-cis-undecaprenyl diphosphate <-> [GlcNAc-(1->4)-Mur2Ac(oyl-L-Ala-gamma-D-Glu-L-Lys-D-Ala-D-Ala)](n+1)-di-trans-octa-cis-undecaprenyl diphosphate + di-trans,octa-cis-undecaprenyl diphosphate  (generic compartment 1)
   Genes: ftsW;BQ2027_MB2178C or rodA;BQ2027_MB0017C

157. mnxr166315, EC 2.1.1.63
   L-cysteinyl-[protein] + a 6-O-methyl-2'-deoxyguanosine in DNA <-> S-methyl-L-cysteinyl-[protein] + a 2'-deoxyguanosine in DNA  (generic compartment 1)
   Genes: ogt;BQ2027_MB1349C

158. mnxr170058, EC 2.1.1.63
   L-cysteinyl-[protein] + a 4-O-methyl-thymidine in DNA <-> S-methyl-L-cysteinyl-[protein] + a thymidine in DNA  (generic compartment 1)
   Genes: ogt;BQ2027_MB1349C

159. mnxr166322, EC 6.1.1.2
   tRNA(Trp) + ATP + L-tryptophan <-> diphosphate + AMP + L-Tryptophanyl-tRNA(Trp)  (generic compartment 1)
   Genes: trpS;BQ2027_MB3369C

160. mnxr166360, EC 2.8.3.5
   succinyl-CoA + a 3-oxo acid <-> succinate + a 3-oxoacyl-CoA  (generic compartment 1)
   Genes: scoA;BQ2027_MB2532C or scoB;BQ2027_MB2531C

161. mnxr166518, EC 1.3.5.4
   a menaquinone + succinate <-> a menaquinol + fumarate  (generic compartment 1)
   Genes: frdA;BQ2027_MB1578

162. mnxr167828, EC 1.3.5.1, 1.3.5.4
   succinate + a quinone <-> a quinol + fumarate  (generic compartment 1)
   Genes: frdA;BQ2027_MB1578

163. mnxr165992, EC 1.1.5.3
   a quinol + dihydroxyacetone phosphate <-> sn-glycerol 3-phosphate + a quinone  (generic compartment 1)
   Genes: glpD1;glpD;BQ2027_MB2273C or glpD2;BQ2027_MB3330C

164. mnxr165727, EC 2.3.1.15
   sn-glycerol 3-phosphate + an acyl-CoA <-> CoA + a 1-acyl-sn-glycero-3-phosphate  (generic compartment 1)
   Genes: plsB;BQ2027_MB2507C

165. mnxr166633, EC 1.3.5.2
   orotate + a quinol <-> (S)-dihydroorotate + a quinone  (generic compartment 1)
   Genes: pyrD;BQ2027_MB2163

166. mnxr167677, EC 1.1.98.4
   oxidized coenzyme F420-(gamma-Glu)(n) + a quinol <-> reduced coenzyme F420-(gamma-Glu)(n) + a quinone  (generic compartment 1)
   Genes: BQ2027_MB1584 or BQ2027_MB1292C

167. mnxr168787, EC 1.1.5.4
   (S)-malate + a quinone <-> oxaloacetate + a quinol  (generic compartment 1)
   Genes: mqo;BQ2027_MB2877C

168. mnxr169067
   CO2 + 2-ethylhexanal + H(+) + succinate + sulfate <-> 2-oxoglutarate + O2 + 2-ethylhexyl sulfate  (generic compartment 1)
   Genes: BQ2027_MB3440

169. mnxr165515, EC 1.2.4.2
   [dihydrolipoyllysine-residue succinyltransferase]-(R)-N(6)-lipoyl-L-lysine + 2-oxoglutarate <-> [dihydrolipoyllysine-residue succinyltransferase]-(R)-N(6)-(S(8)-succinyldihydrolipoyl)-L-lysine + CO2  (generic compartment 1)
   Genes: kgd;BQ2027_MB1280C

170. mnxr166363, EC 6.1.1.3
   tRNA(Thr) + L-threonine + ATP <-> diphosphate + AMP + L-Threonyl-tRNA(Thr)  (generic compartment 1)
   Genes: thrS;BQ2027_MB2646C

171. mnxr166478, EC 2.8.1.10
   [sulfur-carrier protein ThiS]-C-terminal Gly-NH-CH2-C(O)SH + 2-iminoacetate + 1-deoxy-D-xylulose 5-phosphate <-> [sulfur-carrier protein ThiS]-C-terminal Gly-Gly + 2-[(2R,5Z)-2-carboxy-4-methylthiazol-5(2H)-ylidene]ethyl phosphate + 2 H2O  (generic compartment 1)
   Genes: thiG;BQ2027_MB0425

172. mnxr166491, EC 4.2.1.119
   a (2E)-enoyl-CoA + H2O <-> a (3R)-3-hydroxyacyl-CoA  (generic compartment 1)
   Genes: htdZ;BQ2027_MB0135

173. mnxr166509, EC 5.3.1.28
   D-glycero-alpha-D-manno-heptose 7-phosphate + D-glycero-beta-D-manno-heptose 7-phosphate <-> 2 D-sedoheptulose 7-phosphate  (generic compartment 1)
   Genes: gmhA;lpcA;BQ2027_MB0117

174. mnxr166706, EC 2.4.1.266
   (2R)-2-O-(alpha-D-glucopyranosyl)-3-phospho-glycerate + H(+) + ADP <-> ADP-alpha-D-glucose + (2R)-3-phosphoglycerate  (generic compartment 1)
   Genes: gpgS;BQ2027_MB1240

175. mnxr169021, EC 2.4.1.266
   (2R)-2-O-(alpha-D-glucopyranosyl)-3-phospho-glycerate + a ribonucleoside 5'-diphosphate <-> (2R)-3-phosphoglycerate + an NDP-alpha-D-glucose  (generic compartment 1)
   Genes: gpgS;BQ2027_MB1240

176. mnxr167172, EC 2.4.2.1
   2-deoxy-alpha-D-ribose 1-phosphate + a purine nucleobase <-> a purine 2'-deoxy-D-ribonucleoside + phosphate  (generic compartment 1)
   Genes: punA;deoD;BQ2027_MB3335

177. mnxr168179, EC 5.4.99.25
   uridine(55) in tRNA <-> pseudouridine(55) in tRNA  (generic compartment 1)
   Genes: truB;BQ2027_MB2816C

178. mnxr168204, EC 2.4.99.16
   [(1->4)-alpha-D-glucosyl](n+2) + phosphate <-> [(1->4)-alpha-D-glucosyl](n) + alpha-maltose 1-phosphate  (generic compartment 1)
   Genes: glgE;BQ2027_MB1362C

179. mnxr168046, EC 2.4.1.1
   [(1->4)-alpha-D-glucosyl](n) + phosphate <-> [(1->4)-alpha-D-glucosyl](n-1) + alpha-D-glucose 1-phosphate  (generic compartment 1)
   Genes: glgP;BQ2027_MB1363

180. mnxr168913, EC 2.7.11.1, 2.7.11.11, 2.7.11.12, 2.7.11.13, 2.7.11.17, 2.7.11.21, 2.7.11.22, 2.7.11.24, 2.7.11.25, 2.7.12.1, 2.7.12.2
   L-threonyl-[protein] + ATP <-> O-phospho-L-threonyl-[protein] + ADP  (generic compartment 1)
   Genes: pknA;BQ2027_MB0015C or pknB;BQ2027_MB0014C or pknE;BQ2027_MB1772 or pknF;BQ2027_MB1775 or pknG;BQ2027_MB0418C or pknH;BQ2027_MB1297C or pknI;BQ2027_MB2938C or pknJ;BQ2027_MB2115 or pknK;BQ2027_MB3107C or pknL;BQ2027_MB2198

181. mnxr169049, EC 2.4.1.345
   GDP + a 1,2-diacyl-sn-glycero-3-phospho-[alpha-D-mannopyranosyl-(1<->6)-D-myo-inositol] <-> GDP-alpha-D-mannose + a 1,2-diacyl-sn-glycero-3-phospho-(1D-myo-inositol)  (generic compartment 1)
   Genes: pimA;BQ2027_MB2642C

182. mnxr169196
   a uridine in RNA <-> a pseudouridine in RNA  (generic compartment 1)
   Genes: BQ2027_MB1567 or BQ2027_MB1738

183. mnxr169276, EC 2.5.1.113
   [CysO sulfur-carrier protein]-Gly-NH-CH2-C(O)-S-L-Cys + phosphate <-> [CysO sulfur-carrier protein]-Gly-NH-CH2-C(O)SH + O-phospho-L-serine  (generic compartment 1)
   Genes: cysM;BQ2027_MB1371

184. mnxr170128, EC 3.1.1.96
   glycyl-tRNA(Ala) + H2O <-> tRNA(Ala) + glycine  (generic compartment 1)
   Genes: dtd;BQ2027_MB1932C

185. mnxr165773, EC 6.1.1.14
   tRNA(Gly) + glycine + ATP <-> diphosphate + AMP + Glycyl-tRNA(Gly)  (generic compartment 1)
   Genes: glyQS;glyS;BQ2027_MB2378C

186. mnxr166338, EC 1.4.4.2
   N(6)-lipoyl-L-lysyl-[glycine-cleavage complex H protein] + glycine <-> (R)-N(6)-(S(8)-aminomethyldihydrolipoyl)-L-lysyl-[glycine-cleavage complex H protein] + CO2  (generic compartment 1)
   Genes: gcvP;gcvB;BQ2027_MB1863

187. mnxr170284, EC 3.1.1.29
   tRNA + an N-acyl-L-amino acid <-> N-acyl-L-alpha-aminoacyl-tRNA + H2O  (generic compartment 1)
   Genes: pth;BQ2027_MB1042C

188. mnxr170341, EC 6.2.1.50
   holo-[4-hydroxyphenylalkanoate synthase] + 4-hydroxybenzoate + ATP <-> 4-hydroxyphenyl-[4-hydroxyphenylalkanoate synthase] + diphosphate + AMP  (generic compartment 1)
   Genes: fadD22;BQ2027_MB2972C

189. mnxr170563, EC 6.2.1.51
   holo-[(phenol)carboxyphthiodiolenone synthase] + 17-(4-hydroxyphenyl)heptadecanoate + ATP <-> 17-(4-hydroxyphenyl)heptadecanoyl-[(phenol)carboxyphthiodiolenone synthase] + diphosphate + AMP  (generic compartment 1)
   Genes: fadD29;BQ2027_MB2974C

190. mnxr170565, EC 6.2.1.51
   holo-[(phenol)carboxyphthiodiolenone synthase] + 19-(4-hydroxyphenyl)nonadecanoate + ATP <-> 19-(4-hydroxyphenyl)nonadecanoyl-[(phenol)carboxyphthiodiolenone synthase] + diphosphate + AMP  (generic compartment 1)
   Genes: fadD29;BQ2027_MB2974C

191. mnxr171264, EC 6.2.1.57
   hexadecanoate + holo-[(hydroxy)phthioceranic acid synthase] + ATP <-> hexadecanoyl-[(hydroxy)phthioceranic acid synthase] + diphosphate + AMP  (generic compartment 1)
   Genes: fadD23;BQ2027_MB3856

192. mnxr171265, EC 6.2.1.57
   holo-[(hydroxy)phthioceranic acid synthase] + octadecanoate + ATP <-> octadecanoyl-[(hydroxy)phthioceranic acid synthase] + diphosphate + AMP  (generic compartment 1)
   Genes: fadD23;BQ2027_MB3856

193. mnxr171305
   a fatty acid ester + H2O <-> a fatty acid + an aliphatic alcohol  (generic compartment 1)
   Genes: BQ2027_MB2006C

194. mnxr165828, EC 3.1.2.18, 3.1.2.19, 3.1.2.20
   CoA + a fatty acid <-> a fatty acyl-CoA + H2O  (generic compartment 1)
   Genes: fcoT;BQ2027_MB0101 or tesA;BQ2027_MB2953

195. mnxr171575
   a 5'-end NAD(+)-phospho-ribonucleoside in mRNA + H2O <-> a 5'-end phospho-adenosine-phospho-ribonucleoside in mRNA + beta-nicotinamide D-ribonucleotide  (generic compartment 1)
   Genes: nudC;BQ2027_MB3224C

196. mnxr194050, EC 6.2.1.59
   holo-[(phenol)carboxyphthiodiolenone synthase] + eicosanoate + ATP <-> icosanoyl-[(phenol)carboxyphthiodiolenone synthase] + diphosphate + AMP  (generic compartment 1)
   Genes: fadD26;BQ2027_MB2955

197. mnxr194051, EC 6.2.1.59
   holo-[(phenol)carboxyphthiodiolenone synthase] + ATP + docosanoate <-> docosanoyl-[(phenol)carboxyphthiodiolenone synthase] + diphosphate + AMP  (generic compartment 1)
   Genes: fadD26;BQ2027_MB2955

198. mnxr194631, EC 4.2.99.18
   phospho-5'-(DNA) + (DNA)-3'-(deoxyribonucleoside 5'-phosphate)-(2,3-dehydro-2,3-deoxyribose 5'-phosphate) <-> (DNA)-(deoxyribonucleoside 5'-phosphate)-(deoxyribose 5'-phosphate)-(deoxyribonucleoside 5'-phosphate)  (generic compartment 1)
   Genes: nth;BQ2027_MB3698C or nei1;BQ2027_MB2491C or nei2;BQ2027_MB3325 or mutM;fpg;BQ2027_MB2949C

199. reac80699395
   [protein]-peptidylproline (omega=0) <-> [protein]-peptidylproline (omega=180)  (generic compartment 1)
   Genes: ppiA;BQ2027_MB0009 or tig;BQ2027_MB2489C

200. mnxr170158
   CDP + H(+) + alpha,alpha-trehalose 6-phosphate <-> D-glucose 6-phosphate + CDP-alpha-D-glucose  (generic compartment 1)
   Genes: otsA;BQ2027_MB3520

201. mnxr170159
   D-glucose 6-phosphate + TDP-alpha-D-glucose <-> H(+) + alpha,alpha-trehalose 6-phosphate + TDP  (generic compartment 1)
   Genes: otsA;BQ2027_MB3520